Roseobacter-litoralis-strain-B14-M9 (27410/27410-2020-group-project-group11_-roseobacter): Anaplerotic Reactions
Organism: Roseobacter litoralis
6 reactions and 8 genes.
The model file names no subsystems; reactions are grouped by the subsystem or pathway that their identifiers have in BiGG, VMH, KEGG or MetaCyc, so a group may be only a fragment of its pathway.

- Acetyl-CoA + Glyoxylate + H2O → CoA + H+ + L-Malate in the cytosol. Malate synthase (EC 2.3.3.9), encoded by WP_187428719.1.
- L-Malate + NADP+ → CO2 + NADPH + Pyruvate in the cytosol. Malic enzyme (NADP) (EC 1.1.1.40), encoded by WP_187428463.1 or WP_187429470.1.
- H2O + Diphosphate → H+ + 2 Phosphate in the cytosol. Inorganic diphosphatase (EC 3.6.1.1), encoded by WP_187428299.1 or WP_187428634.1 or WP_187430981.1.
- H2O + Inorganic triphosphate → H+ + Phosphate + Diphosphate in the cytosol. Inorganic triphosphatase (EC 3.6.1.25), encoded by WP_187428634.1 or WP_187430981.1.
- CO2 + H2O + Phosphoenolpyruvate → H+ + Oxaloacetate + Phosphate in the cytosol. Phosphoenolpyruvate carboxylase (EC 4.1.1.31), encoded by WP_187428004.1.
- ATP + Oxaloacetate → ADP + CO2 + Phosphoenolpyruvate in the cytosol. Phosphoenolpyruvate carboxykinase (EC 4.1.1.49), encoded by WP_187429089.1.

Genes: WP_187428719.1, WP_187428463.1, WP_187429470.1, WP_187428299.1, WP_187428634.1, WP_187430981.1, WP_187428004.1, WP_187429089.1